Other Amino Acid Metabolism in an organism or community that the file does not name
Subsystem of SRR9220210.asm1 (Gibbons-Lab/2021_microbiome_course_data), a genome-scale metabolic model of an organism or community that the file does not name. It holds 3 reactions and 3 genes.
The model file names no subsystems; reactions are grouped by the subsystem or pathway that their identifiers have in BiGG, VMH, KEGG or MetaCyc, so a group may be only a fragment of its pathway.

1. Amidase, EC 3.5.1.4
   Acetamide + H2O -> Acetate + Ammonium  (cytosol)
   Genes: k141_200_36 or k141_92_22

2. Choline dehydrogenase, EC 1.1.1.1
   Choline + NAD+ -> Betaine aldehyde + H+ + NADH  (cytosol)
   Genes: k141_90_11

3. NH4OH dissociation
   H+ + Ammonium hydroxide <-> H2O + Ammonium  (cytosol)

Genes: k141_200_36, k141_92_22, k141_90_11